# Quorum sensing - Bradyrhizobium sp. RDM4
KEGG pathway brar02024
Organism: Bradyrhizobium sp. RDM4 (Prokaryotes > Bacteria > Alphaproteobacteria > Bradyrhizobium)
Derived from the reference map by orthology, which does not show that the pathway is active here.
Only part of this genome's gene assignments is listed here.
Class: Cellular Processes > Cellular community - prokaryotes

[Genes]
* secE (ACKN7S_24505): preprotein translocase subunit SecE [K03073]
* secG (ACKN7S_27555): preprotein translocase subunit SecG [K03075]
* secY (ACKN7S_24690): preprotein translocase subunit SecY [K03076]
* ftsY (ACKN7S_08055): fused signal recognition particle receptor [K03110]
* yajC (ACKN7S_27830): preprotein translocase subunit YajC [K03210]
